One subsystem of Path2Models BMID000000140336, a genome-scale metabolic model of Methanohalobium evestigatum (strain DSM 3721 / OCM 161 / Z-7303): 24 reactions and 23 genes.
The model assigns no subsystems; reactions are grouped by the KEGG pathway of their KEGG reaction, so a group may be only a fragment of its pathway. Arrows are two-way because the pipeline did not curate directions.

1. R03898, EC 4.2.1.35
   H2O + citraconate(2-) <=> D-erythro-3-methylmalate(2-)  (intracellular)
   Genes: hacB [Metev_1312] or METEV_RS08910 [Metev_1779]
   KEGG R03898

2. (2R,3S)-3-methylmalate:NAD+ oxidoreductase, EC 1.1.1.85, 1.1.1.n5
   NADH(2-) + CO(2) + 2-oxobutanoate <=> D-erythro-3-methylmalate(2-) + NAD(+)  (intracellular)
   Genes: METEV_RS00435 [Metev_0082]
   KEGG R00994

3. 3-Isopropylmalate:NAD+ oxidoreductase, EC 1.1.1.85
   H(+) + NADH(2-) + (2S)-2-isopropyl-3-oxosuccinate(2-) <=> NAD(+) + (2R,3S)-3-isopropylmalate(2-)  (intracellular)
   Genes: METEV_RS00435 [Metev_0082] or MetaCyc_GHG3_87_MONOMER or MetaCyc_GHG3_818_MONOMER or MetaCyc_GHG3_1341_MONOMER
   KEGG R04426

4. 3-Isopropylmalate hydro-lyase, EC 4.2.1.33
   (2R,3S)-3-isopropylmalate(2-) <=> 2-isopropylmaleate(2-) + H2O  (intracellular)
   Genes: hacB [Metev_1312] or METEV_RS08910 [Metev_1779] or MetaCyc_GHG3_88_MONOMER or MetaCyc_GHG3_1339_MONOMER or MetaCyc_GHG3_1400_MONOMER
   KEGG R04001

5. 2-Isopropylmalate hydro-lyase, EC 4.2.1.33
   (2S)-2-isopropylmalate(2-) <=> 2-isopropylmaleate(2-) + H2O  (intracellular)
   Genes: hacB [Metev_1312] or METEV_RS08910 [Metev_1779] or MetaCyc_GHG3_88_MONOMER or MetaCyc_GHG3_1339_MONOMER or MetaCyc_GHG3_1400_MONOMER
   KEGG R03968

6. L-leucine:NAD+ oxidoreductase (deaminating), EC 1.4.1.9
   H(+) + NADH(2-) + NH4(+) + 4-methyl-2-oxopentanoate <=> L-leucine zwitterion + H2O + NAD(+)  (intracellular)
   Genes: ilvE [Metev_1885]
   KEGG R01088

7. L-Leucine:2-oxoglutarate aminotransferase, EC 2.6.1.42, 2.6.1.6, 2.6.1.67
   4-methyl-2-oxopentanoate + L-glutamate <=> L-leucine zwitterion + 2-oxoglutarate  (intracellular)
   Genes: ilvE [Metev_1885] or MetaCyc_GHG3_1936_MONOMER
   KEGG R01090

8. L-Valine:2-oxoglutarate aminotransferase, EC 2.6.1.42, 2.6.1.6
   3-methyl-2-oxobutanoate + L-glutamate <=> L-valine zwitterion + 2-oxoglutarate  (intracellular)
   Genes: ilvE [Metev_1885] or MetaCyc_GHG3_1936_MONOMER
   KEGG R01214

9. L-Isoleucine:2-oxoglutarate aminotransferase, EC 2.6.1.42, 2.6.1.67
   2-oxoglutarate + L-isoleucine zwitterion <=> (S)-3-methyl-2-oxovalerate + L-glutamate  (intracellular)
   Genes: ilvE [Metev_1885] or MetaCyc_GHG3_1936_MONOMER
   KEGG R02199

10. (R)-2,3-Dihydroxy-3-methylpentanoate hydro-lyase, EC 4.2.1.9
   H2O + (S)-3-methyl-2-oxovalerate <=> (2R,3R)-2,3-dihydroxy-3-methylpentanoate  (intracellular)
   Genes: ilvD [Metev_1383] or MetaCyc_GHG3_1414_MONOMER
   KEGG R05070

11. (R)-2,3-Dihydroxy-3-methylpentanoate:NADP+ oxidoreductase (isomerizing), EC 1.1.1.86
   H(+) + (R)-3-hydroxy-3-methyl-2-oxopentanoate + NADPH <=> (2R,3R)-2,3-dihydroxy-3-methylpentanoate + NADP(+)  (intracellular)
   Genes: ilvC [Metev_0746]
   KEGG R05068

12. (R)-2,3-Dihydroxy-3-methylbutanoate:NADP+ oxidoreductase (isomerizing), EC 1.1.1.86
   H(+) + 3-hydroxy-3-methyl-2-oxobutanoate + NADPH <=> NADP(+) + 2,3-dihydroxy-3-methylbutanoate  (intracellular)
   Genes: ilvC [Metev_0746]
   KEGG R04440

13. 2,3-Dihydroxy-3-methylbutanoate hydro-lyase, EC 4.2.1.9
   2,3-dihydroxy-3-methylbutanoate <=> H2O + 3-methyl-2-oxobutanoate  (intracellular)
   Genes: ilvD [Metev_1383] or MetaCyc_GHG3_1414_MONOMER
   KEGG R01209, R04441

14. acetyl-CoA:3-methyl-2-oxobutanoate C-acetyltransferase (thioester-hydrolysing, carboxymethyl-forming), EC 2.3.3.13, 4.1.3.12
   H2O + acetyl-CoA(4-) + 3-methyl-2-oxobutanoate <=> H(+) + CoA + (2S)-2-isopropylmalate(2-)  (intracellular)
   Genes: METEV_RS00205 [Metev_0041] or MetaCyc_GHG3_41_MONOMER or MetaCyc_GHG3_758_MONOMER
   KEGG R01213

15. L-Valine:pyruvate aminotransferase, EC 2.6.1.66
   3-methyl-2-oxobutanoate + L-alanine zwitterion <=> L-valine zwitterion + pyruvate  (intracellular)
   Genes: ilvE [Metev_1885]
   KEGG R01215

16. R07399, EC 2.3.1.182
   H2O + acetyl-CoA(4-) + pyruvate <=> H(+) + CoA + D-citramalate(2-)  (intracellular)
   Genes: METEV_RS03660 [Metev_0743] or MetaCyc_GHG3_819_MONOMER
   KEGG R07399

17. (R)-2-Methylmalate hydro-lyase, EC 4.2.1.35
   H2O + citraconate(2-) <=> D-citramalate(2-)  (intracellular)
   Genes: hacB [Metev_1312] or METEV_RS08910 [Metev_1779] or MetaCyc_GHG3_88_MONOMER
   KEGG R03896

18. pyruvate:2-oxobutanoate acetaldehydetransferase (decarboxylating), EC 2.2.1.6, 4.1.3.18
   H(+) + 2-oxobutanoate + pyruvate <=> (S)-2-hydroxy-2-ethyl-3-oxobutanoate + CO(2)  (intracellular)
   Genes: METEV_RS03665 [Metev_0744] or ilvN [Metev_0745] or METEV_RS11175 [Metev_2230] or MetaCyc_GHG3_760_MONOMER
   KEGG R08648

19. (S)-2-Aceto-2-hydroxybutanoate:NADP+ oxidoreductase (isomerizing), EC 1.1.1.86, 5.4.99.3
   (S)-2-hydroxy-2-ethyl-3-oxobutanoate <=> (R)-3-hydroxy-3-methyl-2-oxopentanoate  (intracellular)
   Genes: ilvC [Metev_0746]
   KEGG R05069

20. pyruvate:pyruvate acetaldehydetransferase (decarboxylating), EC 2.2.1.6, 4.1.3.18
   H(+) + 2 pyruvate <=> CO(2) + 2-acetyllactate  (intracellular)
   Genes: METEV_RS03665 [Metev_0744] or ilvN [Metev_0745] or METEV_RS11175 [Metev_2230] or MetaCyc_GHG3_760_MONOMER
   KEGG R00006, R00226

21. 2-Acetolactate methylmutase, EC 1.1.1.86, 5.4.99.3
   3-hydroxy-3-methyl-2-oxobutanoate <=> 2-acetyllactate  (intracellular)
   Genes: ilvC [Metev_0746]
   KEGG R03052, R05071

22. R01652, EC 1.1.1.85
   H(+) + (2S)-2-isopropyl-3-oxosuccinate(2-) <=> CO(2) + 4-methyl-2-oxopentanoate  (intracellular)
   Genes: METEV_RS00435 [Metev_0082]
   KEGG R01652

23. L-Valine:NAD+ oxidoreductase(deaminating), EC 1.4.1.23, 1.4.1.9
   H(+) + NADH(2-) + NH4(+) + 3-methyl-2-oxobutanoate <=> L-valine zwitterion + H2O + NAD(+)  (intracellular)
   Genes: ilvE [Metev_1885]
   KEGG R01434

24. L-Isoleucine:NAD+ oxidoreductase(deaminating), EC 1.4.1.9
   H2O + L-isoleucine zwitterion + NAD(+) <=> H(+) + NADH(2-) + NH4(+) + (S)-3-methyl-2-oxovalerate  (intracellular)
   Genes: ilvE [Metev_1885]
   KEGG R02196

Genes: ilvE, MetaCyc_GHG3_1936_MONOMER, METEV_RS03660, MetaCyc_GHG3_819_MONOMER, hacB, METEV_RS08910, METEV_RS00435, ilvC, MetaCyc_GHG3_88_MONOMER, MetaCyc_GHG3_1339_MONOMER, MetaCyc_GHG3_1400_MONOMER, MetaCyc_GHG3_87_MONOMER, MetaCyc_GHG3_818_MONOMER, MetaCyc_GHG3_1341_MONOMER, METEV_RS00205, MetaCyc_GHG3_41_MONOMER, MetaCyc_GHG3_758_MONOMER, ilvD, MetaCyc_GHG3_1414_MONOMER, METEV_RS03665, ilvN, METEV_RS11175, MetaCyc_GHG3_760_MONOMER

Subsystem: Valine, leucine and isoleucine biosynthesis